Cardiolipin Biosynthesis CL(18:1(9Z)/18:1(11Z)/20:4(5Z,8Z,11Z,14Z)/18:1(11Z)) (SMP0070900, PW071916)

Organism: Mus musculus
Category: Metabolic

Reactions:
1. NADH + Dihydroxyacetone phosphate + Hydrogen Ion => NAD + Glycerol 3-phosphate; enzyme: Glycerol-3-phosphate dehydrogenase [NAD(+)], cytoplasmic (Gpd1)
2. Oleoyl-CoA + Glycerol 3-phosphate => Coenzyme A + LPA(18:1(9Z)/0:0); enzyme: Glycerol-3-phosphate acyltransferase 1, mitochondrial (Gpam)
3. LPA(18:1(9Z)/0:0) + cis-Vaccenoyl-CoA => Coenzyme A + PA(18:1(9Z)/18:1(11Z)); enzyme: 1-acyl-sn-glycerol-3-phosphate acyltransferase epsilon (Agpat5)
4. Transport: PA(18:1(9Z)/18:1(11Z)) [Mitochondrial Outer Membrane] => PA(18:1(9Z)/18:1(11Z)) [Mitochondrial Inner Membrane]
5. Cytidine triphosphate + PA(18:1(9Z)/18:1(11Z)) => CDP-DG(18:1(9Z)/18:1(11Z)) + Pyrophosphate; enzyme: Phosphatidate cytidylyltransferase 2 (Cds2); EC 2.7.7.41
6. CDP-DG(18:1(9Z)/18:1(11Z)) + Glycerol 3-phosphate => Cytidine monophosphate + PGP(18:1(9Z)/18:1(11Z)); enzyme: CDP-diacylglycerol--glycerol-3-phosphate 3-phosphatidyltransferase, mitochondrial (Pgs1); EC 2.7.8.5
7. Water + PGP(18:1(9Z)/18:1(11Z)) => PG(18:1(9Z)/18:1(11Z)) + Phosphate; enzyme: Phosphatidylglycerophosphatase and protein-tyrosine phosphatase 1 (Ptpmt1)
8. CDP-DG(20:4(5Z,8Z,11Z,14Z)/18:1(11Z)) + PG(18:1(9Z)/18:1(11Z)) => Cytidine monophosphate + CL(18:1(9Z)/18:1(11Z)/20:4(5Z,8Z,11Z,14Z)/18:1(11Z)); enzyme: Cardiolipin synthase (CMP-forming) (Crls1)

Linked pathways:
Glycolysis via Dihydroxyacetone phosphate

Proteins:
Glycerol-3-phosphate acyltransferase 1, mitochondrial (Gpam, Q61586); Phosphatidylglycerophosphatase and protein-tyrosine phosphatase 1 (Ptpmt1, Q66GT5); CDP-diacylglycerol--glycerol-3-phosphate 3-phosphatidyltransferase, mitochondrial (Pgs1, Q8BHF7); Phosphatidate cytidylyltransferase 2 (Cds2, Q99L43); 1-acyl-sn-glycerol-3-phosphate acyltransferase epsilon (Agpat5, Q9D1E8); Cardiolipin synthase (CMP-forming) (Crls1, Q80ZM8); Glycerol-3-phosphate dehydrogenase [NAD(+)], cytoplasmic (Gpd1, P13707)

Metabolites:
CDP-DG(18:1(9Z)/18:1(11Z)); CDP-DG(20:4(5Z,8Z,11Z,14Z)/18:1(11Z)); CL(18:1(9Z)/18:1(11Z)/20:4(5Z,8Z,11Z,14Z)/18:1(11Z)); Coenzyme A; Cytidine monophosphate; Cytidine triphosphate; Dihydroxyacetone phosphate; Glycerol 3-phosphate; Hydrogen Ion; LPA(18:1(9Z)/0:0); NAD; NADH; Oleoyl-CoA; PA(18:1(9Z)/18:1(11Z)); PG(18:1(9Z)/18:1(11Z)); PGP(18:1(9Z)/18:1(11Z)); Phosphate; Pyrophosphate; Water; cis-Vaccenoyl-CoA

Description:
Cardiolipin (CL) is an important component of the inner mitochondrial membrane where it constitutes about 20% of the total lipid composition. It is essential for the optimal function of numerous enzymes that are involved in mitochondrial energy metabolism (Wikipedia). Cardiolipin biosynthesis occurs mainly in the mitochondria, but there also exists an alternative synthesis route for CDP-diacylglycerol that takes place in the endoplasmic reticulum. This second route may supplement this pathway. All membrane-localized enzymes are coloured dark green in the image. First, dihydroxyacetone phosphate (or glycerone phosphate) from glycolysis is used by the cytosolic enzyme glycerol-3-phosphate dehydrogenase [NAD(+)] to synthesize sn-glycerol 3-phosphate. Second, the mitochondrial outer membrane enzyme glycerol-3-phosphate acyltransferase esterifies an acyl-group to the sn-1 position of sn-glycerol 3-phosphate to form 1-acyl-sn-glycerol 3-phosphate (lysophosphatidic acid or LPA). Third, the enzyme 1-acyl-sn-glycerol-3-phosphate acyltransferase converts LPA into phosphatidic acid (PA or 1,2-diacyl-sn-glycerol 3-phosphate) by esterifying an acyl-group to the sn-2 position of the glycerol backbone. PA is then transferred to the inner mitochondrial membrane to continue cardiolipin synthesis. Fourth, magnesium-dependent phosphatidate cytidylyltransferase catalyzes the conversion of PA into CDP-diacylglycerol. Fifth, CDP-diacylglycerol--glycerol-3-phosphate 3-phosphatidyltransferase synthesizes phosphatidylglycerophosphate (PGP). Sixth, phosphatidylglycerophosphatase and protein-tyrosine phosphatase dephosphorylates PGP to form phosphatidylglycerol (PG). Last, cardiolipin synthase catalyzes the synthesis of cardiolipin by transferring a phosphatidyl group from a second CDP-diacylglycerol to PG. It requires a divalent metal cation cofactor.